Organism: Rattus norvegicus
Category: Metabolite Pathway / Metabolic

Reactions
1. NADH + Dihydroxyacetone phosphate + Hydrogen Ion => NAD + Glycerol 3-phosphate; enzyme: Glycerol-3-phosphate dehydrogenase [NAD(+)], cytoplasmic (Gpd1l)
2. Eicosanoyl-CoA + Glycerol 3-phosphate => Coenzyme A + LPA(20:0/0:0); enzyme: Glycerol-3-phosphate acyltransferase 2, mitochondrial (Gpat2)
3. Transport: LPA(20:0/0:0) [Mitochondrial Outer Membrane] => LPA(20:0/0:0) [Endoplasmic Reticulum Membrane]
4. LPA(20:0/0:0) + Isoheptadecanoyl-CoA => Coenzyme A + PA(20:0/i-17:0); enzyme: 1-acylglycerol-3-phosphate O-acyltransferase 1
5. Water + PA(20:0/i-17:0) => DG(20:0/i-17:0/0:0) + Phosphate; enzyme: Lipin 2
6. Isoheneicosanoyl-CoA + DG(20:0/i-17:0/0:0) => Coenzyme A + TG(20:0/i-17:0/i-21:0); enzyme: Diacylglycerol O-acyltransferase (Dgat1)

Linked pathways
Glycolysis via Dihydroxyacetone phosphate

Proteins
Glycerol-3-phosphate dehydrogenase [NAD(+)] (Gpd1l, D3ZAP9); Glycerol-3-phosphate acyltransferase 2, mitochondrial (Gpat2, D3ZI76); 1-acylglycerol-3-phosphate O-acyltransferase 1; Lipin 2; Diacylglycerol O-acyltransferase 1 (Dgat1, Q9ERM3)

Metabolites
Coenzyme A; DG(20:0/i-17:0/0:0); Dihydroxyacetone phosphate; Eicosanoyl-CoA; Glycerol 3-phosphate; Hydrogen Ion; Isoheneicosanoyl-CoA; Isoheptadecanoyl-CoA; LPA(20:0/0:0); NAD; NADH; PA(20:0/i-17:0); Phosphate; TG(20:0/i-17:0/i-21:0); Water

Summary
A triglyceride (TG, triacylglycerol, TAG, or triacylglyceride) is an ester derived from glycerol and three fatty acids. Triglycerides are the main constituents of body fat in humans and other animals, as well as vegetable fat. They are also present in the blood to enable the bidirectional transference of adipose fat and blood glucose from the liver, and are a major component of human skin oils (Wikipedia). De novo biosynthesis of triglycerides is also known as the phosphatidic acid pathway, and it is mainly associated with the liver and adipose tissue. All membrane-localized enzymes are coloured dark green in the image. First, dihydroxyacetone phosphate (or glycerone phosphate) from glycolysis is used by the cytosolic enzyme glycerol-3-phosphate dehydrogenase [NAD(+)] to synthesize sn-glycerol 3-phosphate. Second, the mitochondrial outer membrane enzyme glycerol-3-phosphate acyltransferase esterifies an acyl-group to the sn-1 position of sn-glycerol 3-phosphate to form 1-acyl-sn-glycerol 3-phosphate (lysophosphatidic acid or LPA). The next three steps are localized to the endoplasmic reticulum membrane. The enzyme 1-acyl-sn-glycerol-3-phosphate acyltransferase converts LPA into phosphatidic acid (1,2-diacyl-sn-glycerol 3-phosphate) by esterifying an acyl-group to the sn-2 position of the glycerol backbone. Next, magnesium-dependent phosphatidate phosphatase catalyzes the conversion of phosphatidic acid into diacylglycerol. Last, the enzyme diacylglycerol O-acyltransferase synthesizes triacylglycerol from diacylglycerol and a fatty acyl-CoA.

References
PMID 15057822, PMID 22673903

Pathway: De Novo Triacylglycerol Biosynthesis TG(20:0/i-17:0/i-21:0) (SMP0105706, PW106747)